# Selenocompound metabolism - Capnocytophaga sp. FDAARGOS_737
KEGG pathway capf00450
Organism: Capnocytophaga sp. FDAARGOS_737 (Prokaryotes > Bacteria > Bacteroidota > Capnocytophaga)
The steps and any description are KEGG's general ones. This genome's genes are matched to them by orthology.
Only part of this genome's gene assignments is listed here.
Class: Metabolism > Metabolism of other amino acids

## Reactions
  L-Selenocysteine => L-Alanine + Hydrogen selenide. L-Selenocysteine + Reduced acceptor <=> Hydrogen selenide + L-Alanine + Acceptor (R03599, EC 4.4.1.16). Catalysed by cysteine desulfurase / selenocysteine lyase: sufS (FOC45_08055).
  Selenate => Adenylyl selenate. ATP + Selenate <=> Diphosphate + Adenylyl selenate (R04929, EC 2.7.7.4). Catalysed by sulfate adenylyltransferase subunit 1: FOC45_02695; sulfate adenylyltransferase subunit 2: cysD (FOC45_00380).
  L-Selenocystathionine => Selenohomocysteine. L-Selenocystathionine + H2O <=> Selenohomocysteine + Ammonia + Pyruvate (R04941, EC 4.4.1.13). Catalysed by cysteine-S-conjugate beta-lyase: FOC45_03120.
  Selenohomocysteine => L-Selenomethionine. Selenohomocysteine + 5-Methyltetrahydropteroyltri-L-glutamate <=> L-Selenomethionine + Tetrahydropteroyltri-L-glutamate (R09365, EC 2.1.1.14). Catalysed by 5-methyltetrahydropteroyltriglutamate--homocysteine methyltransferase: metE (FOC45_02130).
  L-Selenomethionine => Selenomethionyl-tRNA(Met). ATP + L-Selenomethionine + tRNA(Met) <=> AMP + Diphosphate + Selenomethionyl-tRNA(Met) (R04773, EC 6.1.1.10). Catalysed by methionyl-tRNA synthetase: metG (FOC45_03280).
  Selenite => Hydrogen selenide. Hydrogen selenide + 3 NADP+ + 3 H2O <=> Selenite + 3 NADPH + 5 H+ (R03596, EC 1.8.1.9). Catalysed by thioredoxin reductase (NADPH): FOC45_04255, trxB (FOC45_07470).
  Methylselenic acid => Methaneselenol. 2 NADPH + 2 H+ + Methylselenic acid <=> 2 NADP+ + 2 H2O + Methaneselenol (R09372, EC 1.8.1.9). Catalysed by thioredoxin reductase (NADPH): FOC45_04255, trxB.
